BiGGr 562_28744: Glutamate Metabolism
Organism: Escherichia coli (genome 562.28744)
6 reactions and 9 genes.
The model file names no subsystems; reactions are grouped by the subsystem or pathway that their identifiers have in BiGG, VMH, KEGG or MetaCyc, so a group may be only a fragment of its pathway.

reaction | equation | compartment | EC | gene rule | PMID
GLUNpp: glutaminase | L-glutamine + H2O -> L-glutamate(1-) + ammonium | periplasm | 1.4.1.13, 1.4.7.1, 3.5.1.2 | BEBKPJDD_00572 | -
GLUN_1: glutaminase | L-glutamine + H2O -> L-glutamate(1-) + ammonium | cytosol | - | BEBKPJDD_03841 or BEBKPJDD_02492 | -
GLUDC: Glutamate Decarboxylase | L-glutamate(1-) + hydron -> gamma-aminobutyric acid + CO2 | cytosol | 4.1.1.15 | BEBKPJDD_05318 or BEBKPJDD_02528 | -
GLUDy_1: glutamate dehydrogenase (NADP) | L-glutamate(1-) + H2O + NADP(3-) <-> 2-oxoglutarate(2-) + hydron + NADPH(4-) + ammonium | cytosol | - | BEBKPJDD_02139 or (BEBKPJDD_00232 and BEBKPJDD_00233) | -
GLUSy: glutamate synthase (NADPH) | 2-oxoglutarate(2-) + L-glutamine + hydron + NADPH(4-) -> 2 L-glutamate(1-) + NADP(3-) | cytosol | 1.4.1.13 | BEBKPJDD_00232 and BEBKPJDD_00233 | -
GLNS: glutamine synthetase | ATP(4-) + L-glutamate(1-) + ammonium -> ADP(3-) + L-glutamine + hydron + phosphate | cytosol | 6.3.1.2 | BEBKPJDD_04943 | -